NAD metabolism in Salmonella enterica subsp enterica serovar Gallinarum str 9
Subsystem of AGORA2 Salmonella enterica subsp enterica serovar Gallinarum str 9, a genome-scale metabolic model of Salmonella enterica subsp enterica serovar Gallinarum str 9, version 2.01. It holds 18 reactions and 18 genes.

1. L-aspartate oxidase, EC 1.4.3.16
   L-aspartate + H2O + O2 => Hydrogen peroxide + Ammonium + Oxaloacetate  (cytosol)
   Genes: SG9_RS19250

2. L-aspartate oxidase, EC 1.4.3.16
   L-aspartate + Fumarate => H+ + Iminoaspartate + Succinate  (cytosol)

3. quinolinate synthase, EC 4.1.99.-
   Dihydroxyacetone phosphate + Iminoaspartate => 2 H2O + phosphate + quinolinate(2-)  (cytosol)
   Genes: 909947.3.798.peg

4. Nicotinate-Nucleotide Diphosphorylase (Carboxylating), EC 2.4.2.19
   2 H+ + 5-Phospho-alpha-D-ribose 1-diphosphate + quinolinate(2-) => CO2 + Nicotinate D-ribonucleotide + Diphosphate  (cytosol)
   Genes: 909947.3.161.peg

5. Nicotinate-Nucleotide Adenylyltransferase, EC 2.7.7.1, 2.7.7.18
   ATP + H+ + Nicotinate D-ribonucleotide => Deamino-NAD+ + Diphosphate  (cytosol)
   Genes: 909947.3.707.peg

6. NAD synthase (nh3), EC 6.3.1.5, 6.3.5.1
   ATP + Deamino-NAD+ + Ammonium => AMP + H+ + NAD+ + Diphosphate  (cytosol)
   Genes: 909947.3.1935.peg

7. Nicotinate-nucleotide dimethylbenzimidazole phosphoribosyltransferase, EC 2.4.2.21
   5,6-Dimethylbenzimidazole + Nicotinate D-ribonucleotide => N1-(5-Phospho-alpha-D-ribosyl)-5,6-dimethylbenzimidazole + H+ + Nicotinate  (cytosol)
   Genes: SG9_RS16630

8. NAPRTase, EC 2.4.2.11
   H+ + Nicotinate + 5-Phospho-alpha-D-ribose 1-diphosphate => Nicotinate D-ribonucleotide + Diphosphate  (cytosol)
   Genes: SG9_RS11830

9. Nicotinate D-Ribonucleotide Phosphohydrolase, EC 3.1.3.-, 3.1.3.5
   H2O + Nicotinate D-ribonucleotide => Nicotinate D-ribonucleoside + phosphate  (cytosol)
   Genes: SG9_RS22545 or SG9_RS09745 or SG9_RS07625

10. nucleotide phosphatase, EC 2.4.2.1
   H+ + Nicotinate + alpha-D-Ribose 1-phosphate <=> Nicotinate D-ribonucleoside + phosphate  (cytosol)
   Genes: SG9_RS27565

11. L-aspartate oxidase, EC 1.4.3.16
   L-aspartate + O2 => Hydrogen peroxide + H+ + Iminoaspartate  (cytosol)
   Genes: 909947.3.2807.peg

12. NAD Kinase, EC 2.7.1.23
   ATP + NAD+ => ADP + H+ + NADP+  (cytosol)
   Genes: SG9_RS19440

13. NAD kinase (dTTP), EC 2.7.1.23
   dTTP + NAD+ => dTDP + H+ + NADP+  (cytosol)
   Genes: SG9_RS19440

14. nicotinamide-nucleotide adenylyltransferase, EC 2.7.7.1, 2.7.7.18
   ATP + H+ + NMN => NAD+ + Diphosphate  (cytosol)
   Genes: SG9_RS27590

15. NMN phosphatase, EC 3.1.3.2
   ADP + H+ + NMN => ATP + N-Ribosylnicotinamide  (cytosol)
   Genes: SG9_RS27590

16. Purine-Nucleoside Phosphorylase, EC 2.4.2.-, 2.4.2.1
   phosphate + N-Ribosylnicotinamide <=> H+ + Nicotinamide + alpha-D-Ribose 1-phosphate  (cytosol)
   Genes: SG9_RS27565

17. nicotinamidase, EC 3.5.1.19
   H2O + Nicotinamide => Nicotinate + Ammonium  (cytosol)
   Genes: SG9_RS15675

18. NAD(P) transhydrogenase (B-specific), EC 1.6.1.1
   NAD+ + NADPH <=> NADH + NADP+  (cytosol)
   Genes: SG9_RS22440 or SG9_RS14830 or SG9_RS14825